Cardiolipin Biosynthesis CL(i-13:0/15:0/i-18:0/23:0) (SMP0232893)

Organism: Homo sapiens
Category: Metabolite Pathway / Metabolic

Summary:
Cardiolipin (CL) is an important component of the inner mitochondrial membrane where it constitutes about 20% of the total lipid composition. It is essential for the optimal function of numerous enzymes that are involved in mitochondrial energy metabolism (Wikipedia). Cardiolipin biosynthesis occurs mainly in the mitochondria, but there also exists an alternative synthesis route for CDP-diacylglycerol that takes place in the endoplasmic reticulum. This second route may supplement this pathway. All membrane-localized enzymes are coloured dark green in the image. First, dihydroxyacetone phosphate (or glycerone phosphate) from glycolysis is used by the cytosolic enzyme glycerol-3-phosphate dehydrogenase [NAD(+)] to synthesize sn-glycerol 3-phosphate. Second, the mitochondrial outer membrane enzyme glycerol-3-phosphate acyltransferase esterifies an acyl-group to the sn-1 position of sn-glycerol 3-phosphate to form 1-acyl-sn-glycerol 3-phosphate (lysophosphatidic acid or LPA). Third, the enzyme 1-acyl-sn-glycerol-3-phosphate acyltransferase converts LPA into phosphatidic acid (PA or 1,2-diacyl-sn-glycerol 3-phosphate) by esterifying an acyl-group to the sn-2 position of the glycerol backbone. PA is then transferred to the inner mitochondrial membrane to continue cardiolipin synthesis. Fourth, magnesium-dependent phosphatidate cytidylyltransferase catalyzes the conversion of PA into CDP-diacylglycerol. Fifth, CDP-diacylglycerol--glycerol-3-phosphate 3-phosphatidyltransferase synthesizes phosphatidylglycerophosphate (PGP). Sixth, phosphatidylglycerophosphatase and protein-tyrosine phosphatase dephosphorylates PGP to form phosphatidylglycerol (PG). Last, cardiolipin synthase catalyzes the synthesis of cardiolipin by transferring a phosphatidyl group from a second CDP-diacylglycerol to PG. It requires a divalent metal cation cofactor.

Proteins:
Glycerol-3-phosphate dehydrogenase [NAD(+)], cytoplasmic (GPD1, P21695); 1-Acyl-sn-glycerol-3-phosphate acyltransferase epsilon (AGPAT5, Q9NUQ2); Phosphatidate cytidylyltransferase 2 (CDS2, O95674); CDP-diacylglycerol--glycerol-3-phosphate 3-phosphatidyltransferase, mitochondrial (PGS1, Q32NB8); Phosphatidylglycerophosphatase and protein-tyrosine phosphatase 1 (PTPMT1, Q8WUK0); Cardiolipin synthase (CRLS1, Q9UJA2); Glycerol-3-phosphate acyltransferase

Genes in the diagram:
GPAM

Metabolites:
Coenzyme A; Cytidine monophosphate; Cytidine triphosphate; Dihydroxyacetone phosphate; Glycerol 3-phosphate; Hydrogen Ion; Isotridecanoyl-CoA; LysoPA(i-13:0/0:0); NAD; NADH; Pentadecanoyl-CoA; PG(16:0/16:0); Phosphate; Pyrophosphate; Water

Reactions among these elements:
1. Dihydroxyacetone phosphate + NADH => Glycerol 3-phosphate + NAD; enzyme: Glycerol-3-phosphate dehydrogenase [NAD(+)], cytoplasmic (GPD1)
2. Isotridecanoyl-CoA + Glycerol 3-phosphate => Coenzyme A + LysoPA(i-13:0/0:0); enzyme: Glycerol-3-phosphate acyltransferase (GPAM)

References:
PMID 16678169, PMID 21173190, PMID 22409430, PMID 16460752, PMID 24549054, PMID 7772607, PMID 14702039, PMID 17974005